# Phospholipid Biosynthesis CL(14:0/16:1(9Z)/19:0cycw7/14:0) (PW687601)

Organism: Bacteroides sp. D2
Category: Metabolic
Propagated by homology from PW001043

## Description
Phospholipids are membrane components in E. coli. The major phospholipids of E. coli are phosphatidylethanolamine, phosphatidylglycerol, and cardiolipin. All phospholipids contain sn-glycerol-3-phosphate esterified with fatty acids at the sn-1 and sn-2 positions. The reaction starts from a glycerone phosphate (dihydroxyacetone phosphate) produced in glycolysis. The glycerone phosphate is transformed into an sn-glycerol 3-phosphate (glycerol 3 phosphate) by NADPH-driven glycerol-3-phosphate dehydrogenase. sn-Glycerol 3-phosphate is transformed to a 1-acyl-sn-glycerol 3-phosphate (lysophosphatidic acid). This can be achieved by an sn-glycerol-3-phosphate acyltransferase that interacts either with a long-chain acyl-CoA or with an acyl-[acp]. The 1-acyl-sn-glycerol 3-phosphate is transformed into a 1,2-diacyl-sn-glycerol 3-phosphate (phosphatidic acid) through a 1-acylglycerol-3-phosphate O-acyltransferase. This compound is then converted into a CPD-diacylglycerol through a CTP phosphatidate cytididyltransferase. CPD-diacylglycerol can be transformed either into an L-1-phosphatidylserine or an L-1-phosphatidylglycerol-phosphate through a phosphatidylserine synthase or a phosphatidylglycerophosphate synthase, respectively. The L-1-phosphatidylserine transforms into L-1-phosphatidylethanolamine through a phosphatidylserine decarboxylase. On the other hand, L-1-phosphatidylglycerol-phosphate gets transformed into an L-1-phosphatidyl-glycerol through a phosphatidylglycerophosphatase. These 2 products combine to produce a cardiolipin and an ethanolamine. The L-1 phosphatidyl-glycerol can also interact with cardiolipin synthase resulting in a glycerol and a cardiolipin.

## Proteins
Glycerol-3-phosphate dehydrogenase; 1-acyl-sn-glycerol-3-phosphate acyltransferase; Phosphatidate cytidylyltransferase; Cardiolipin synthase; CDP-diacylglycerol--serine O-phosphatidyltransferase; Pyruvate dehydrogenase

## Genes in the diagram
BSGG_1877, BSGG_0730, BSGG_3698

## Metabolites
acyl-[acp] ; a holo-[acyl-carrier protein]; Carbon dioxide; CDP-DG(14:0/16:1(9Z)); CDP-DG(19:0cycw7/14:0); CL(14:0/16:1(9Z)/19:0cycw7/14:0); Coenzyme A; Cytidine monophosphate; Cytidine triphosphate; Dihydroxyacetone phosphate; Ethanolamine; Glycerol; Glycerol 3-phosphate; Hydrogen Ion; L-Serine; LysoPA(14:0/0:0); NADP; NADPH; PA(14:0/16:1(9Z)); Palmitoleyl-CoA; PE(14:0/16:1(9Z)); PG(14:0/16:1(9Z)); PG(19:0cycw7/14:0); PGP(19:0cycw7/14:0); Phosphate; Phosphatidic Acid; Protein; PS(14:0/16:1(9Z)); Pyrophosphate; Tetradecanoyl-CoA ; Water

## Reactions among these elements
1. PG(19:0cycw7/14:0) + PG(14:0/16:1(9Z)) => Glycerol + CL(14:0/16:1(9Z)/19:0cycw7/14:0); catalyst: cardiolipin synthase
2. LysoPA(14:0/0:0) + Palmitoleyl-CoA => Coenzyme A + PA(14:0/16:1(9Z)); catalyst: 1-Acyl-sn-glycerol-3-phosphate acyltransferase
3. PA(14:0/16:1(9Z)) + Hydrogen Ion + Cytidine triphosphate => Pyrophosphate + CDP-DG(14:0/16:1(9Z)); catalyst: Phosphatidate cytidylyltransferase